Ubiquinone and other terpenoid-quinone biosynthesis in Eubacterium limosum (strain KIST612)
Subsystem of Path2Models BMID000000140400, a genome-scale metabolic model of Eubacterium limosum (strain KIST612). It holds 7 reactions and 7 genes.
The model assigns no subsystems; reactions are grouped by the KEGG pathway of their KEGG reaction, so a group may be only a fragment of its pathway. Arrows are two-way because the pipeline did not curate directions.

1. 2-polyprenylphenol,NADPH:oxygen oxidoreductase (6-hydroxylating)
   H2O + NADP(+) + 2-Polyprenyl-6-hydroxyphenol <=> H(+) + dioxygen + 2-Polyprenylphenol + NADPH  (intracellular)
   Genes: ELI_0454

2. R04987, EC 1.14.13.-
   3-(all-trans-octaprenyl)benzene-1,2-diol + H2O + NADP(+) <=> H(+) + 2-octaprenylphenol + dioxygen + NADPH  (intracellular)
   Genes: ELI_0454

3. R06859, EC 2.1.1.163
   H(+) + Phylloquinone + S-adenosyl-L-homocysteine <=> S-adenosyl-L-methionine + demethylphylloquinone  (intracellular)
   Genes: ELI_4465

4. S-adenosyl-L-methione:demethylmenaquinone methyltransferase, EC 2.1.1.163
   H(+) + S-adenosyl-L-homocysteine + Menaquinone <=> S-adenosyl-L-methionine + 2-Demethylmenaquinone  (intracellular)
   Genes: ELI_4465

5. R08774, EC 2.1.1.201
   S-adenosyl-L-homocysteine + 2-Polyprenyl-3-methyl-6-methoxy-1,4-benzoquinone <=> S-adenosyl-L-methionine + 2-Polyprenyl-6-methoxy-1,4-benzoquinone  (intracellular)
   Genes: ELI_4465

6. methyltransferase, EC 2.1.1.163, 2.1.1.201
   H(+) + S-adenosyl-L-homocysteine + 2-Octaprenyl-3-methyl-6-methoxy-1,4-benzoquinone <=> S-adenosyl-L-methionine + 6-methoxy-2-octaprenyl-1,4-benzoquinone  (intracellular)
   Genes: ELI_4465

7. L-tyrosine:2-oxoglutarate aminotransferase, EC 2.6.1.1, 2.6.1.5, 2.6.1.57, 2.6.1.9
   2-oxoglutarate + L-tyrosine zwitterion <=> 3-(4-hydroxyphenyl)pyruvate + L-glutamate  (intracellular)
   Genes: ELI_0170 or ELI_1218 or ELI_0360 or ELI_1699 or MetaCyc_GH0C_1697_MONOMER